Pathway: Pathogenic Escherichia coli infection - Escherichia coli O7:K1 IAI39 (ExPEC)
KEGG pathway ect05130
Organism: Escherichia coli O7:K1 IAI39 (ExPEC) (Prokaryotes > Bacteria > Enterobacteria > Escherichia)
Projected from a reference pathway through KEGG orthologs, so not all of it need apply to this organism.
Class: Human Diseases > Infectious disease: bacterial

Enteropathogenic E. coli (EPEC) and enterohemorrhagic E. coli (EHEC) are closely related pathogenic strains of Escherichia coli. The hallmark of EPEC/EHEC infections is induction of attaching and effacing (A/E) lesions that damage intestinal epithelial cells. The capacity to form A/E lesions is encoded mainly by the locus of enterocyte effacement (LEE) pathogenicity island. Tir, Map, EspF, EspG are known LEE-encoded effector proteins secreted via the type III secretion system, which is also LEE-encoded, into the host cell. EPEC and EHEC Tir's link the extracellular bacterium to the cell cytoskeleton. Map and EspF are involved in mitochondrion membrane permeabilization. EspG interacts with tubulins and stimulates microtubule destabilization. LEE-encoded adhesin or intimin (Eae) is exported via the general secretory pathway to the periplasm, where it is inserted into the outer membrane. In addition to Tir, two potential host cell-carried intimin receptors, beta1 integrin (ITGB1) and nucleolin (NCL), have so far been identified. The distinguishing feature of EHEC is the elaboration of Shiga-like toxin (Stx). Stx cleaves ribosomal RNA, thereby disrupting protein synthesis and killing the intoxicated epithelial or endothelial cells.

Genes:
- gapA (ECIAI39_1274): glyceraldehyde-3-phosphate dehydrogenase A [K00134; EC 1.2.1.12]
